AGORA2 Enterococcus faecium HF50203: Cell wall biosynthesis
Organism: Enterococcus faecium HF50203
57 reactions and 25 genes.

1. CDP-glycerol polyglycerophosphate glycerophosphotransferase (CDPGLYCGPT)
   N-Acetyl-beta-D-mannosaminyl-1,4-N-acetyl-D- glucosaminyldiphosphoundecaprenol + 45 CDPglycerol ⇌ 45 CMP + 45 H+ + Prenol-45n teichoic acid  (cytosol)
   MetaNetX MNXR28650

2. D-alanine-polyphosphoribitol ligase (ALAPGPL)
   45 D-alanine + 45 ATP + Prenol-45n teichoic acid → 45 AMP + 45 H2O + 45 Diphosphate + Prenol-45n teichoic acid-alanine substituted  (cytosol)
   Genes: SS9_RS07375 and SS9_RS07370 and (SS9_RS07365 or SS9_RS07360) and SS9_RS07380
   MetaNetX MNXR28649

3. Teichoic acid D-alanine substituted export (TECAAE)
   Peptidoglycan polymer (n-1 subunits) + Prenol-45n teichoic acid-alanine substituted ⇌ glycerol teichoic acid (n=45), linked, D-ala substituted + Undecaprenyl phosphate  (cytosol)
   Genes: SS9_RS07790 and SS9_RS07795
   MetaNetX MNXR28654

4. UDP-N-acetylglucosamine:undecaprenylphosphate N-acetylglucosamine -1-phosphate transferase (ACGAMT), EC 2.7.8.33
   UDP-N-acetyl-alpha-D-glucosamine(2-) + Undecaprenyl phosphate → UMP + Undecaprenyl diphospho N-acetyl-glucosamine  (cytosol)
   Genes: SS9_RS07740
   MetaNetX MNXR81467

5. Minor teichoic acid synthesis (n=30) (TECA4S)
   H2O + 30 UDP-N-acetyl-D-galactosamine(2-) + 30 UDPglucose ⇌ minor teichoic acid (acetylgalactosamine glucose phosphate, n=30) + 30 UDP + 30 UMP  (cytosol)
   MetaNetX MNXR84311

6. phospho-N-acetylmuramoyl-pentapeptide-transferase (gamma-glutamate) (PAPPT2), EC 2.7.8.13
   UDP-N-acetylmuramoyl-L-alanyl-gamma-D-glutamyl-L-lysyl-D-alanyl-D-alanine + Undecaprenyl phosphate → Undecaprenyl-diphospho-N-acetylmuramoyl-L-alanyl-gamma-D-glutamyl-L-lysyl-D-alanyl-D-alanine + UMP  (cytosol)
   Genes: SS9_RS07575
   MetaNetX MNXR55822

7. UDP-N-acetylglucosamine-N-acetylmuramyl-(pentapeptide)pyrophosphoryl-undecaprenol N-acetylglucosamine transferase (UAGPT2), EC 2.4.1.227
   Undecaprenyl-diphospho-N-acetylmuramoyl-L-alanyl-gamma-D-glutamyl-L-lysyl-D-alanyl-D-alanine + UDP-N-acetyl-alpha-D-glucosamine(2-) → H+ + Undecaprenyl-diphospho-N-acetylmuramoyl-(N-acetylglucosamine)-L-alanyl-gamma-D-glutamyl-L-lysyl-D-alanyl-D-alanine + UDP  (cytosol)
   Genes: SS9_RS07585
   MetaNetX MNXR55984

8. glutamine synthetase (uaaGgla) (GLNSP2), EC 6.3.1.2
   ATP + Ammonium + Undecaprenyl-diphospho-N-acetylmuramoyl-(N-acetylglucosamine)-L-alanyl-gamma-D-glutamyl-L-lysyl-D-alanyl-D-alanine → ADP + H+ + phosphate + Undecaprenyl-diphospho-N-acetylmuramoyl-(N-acetylglucosamine)-L-alanyl-D-isoglutaminyl-L-lysyl-D-alanyl-D-alanine  (cytosol)
   Genes: SS9_RS07175
   MetaNetX MNXR83020

9. phospho-N-acetylmuramoyl-pentapeptide-transferase (meso-2,6-diaminopimelate) (PAPPT3), EC 2.7.8.13
   Undecaprenyl phosphate + UDP-N-acetylmuramoyl-L-alanyl-D-glutamyl-meso-2,6-diaminopimeloyl-D-alanyl-D-alanine → Undecaprenyl-diphospho-N-acetylmuramoyl-L-alanyl-D-glutamyl-meso-2,6-diaminopimeloyl-D-alanyl-D-alanine + UMP  (cytosol)
   Genes: SS9_RS07575
   MetaNetX MNXR4101

10. UDP-N-acetylglucosamine-N-acetylmuramyl-(pentapeptide)pyrophosphoryl-undecaprenol N-acetylglucosamine transferase (UAGPT3), EC 2.4.1.227
   UDP-N-acetyl-alpha-D-glucosamine(2-) + Undecaprenyl-diphospho-N-acetylmuramoyl-L-alanyl-D-glutamyl-meso-2,6-diaminopimeloyl-D-alanyl-D-alanine → H+ + Undecaprenyl-diphospho-N-acetylmuramoyl-(N-acetylglucosamine)-L-ala-D-glu-meso-2,6-diaminopimeloyl-D-ala-D-ala + UDP  (cytosol)
   Genes: SS9_RS07585
   MetaNetX MNXR55985

11. glutamine synthetase (uaagmda) (GLNSP3), EC 6.3.1.2
   ATP + Ammonium + Undecaprenyl-diphospho-N-acetylmuramoyl-(N-acetylglucosamine)-L-ala-D-glu-meso-2,6-diaminopimeloyl-D-ala-D-ala → ADP + H+ + phosphate + Undecaprenyl-diphospho-N-acetylmuramoyl-(N-acetylglucosamine)-L-alanyl-D-glutaminyl-meso-2,6-diaminopimeloyl-D-alanyl-D-alanine  (cytosol)
   Genes: SS9_RS07175
   MetaNetX MNXR83021

12. Peptidoglycan subunit synthesis (PEPGLY)
   Peptidoglycan polymer (n-1 subunits) + H+ + Undecaprenyl-diphospho-N-acetylmuramoyl-(N-acetylglucosamine)-L-ala-D-glu-meso-2,6-diaminopimeloyl-D-ala-D-ala → Peptidoglycan polymer (n subunits) + CO2 + Undecaprenyl diphosphate  (cytosol)
   Genes: SS9_RS05520 or SS9_RS13435 or SS9_RS10600
   MetaNetX MNXR67415

13. undecaprenyl-diphosphatase (UDCPDP), EC 3.6.1.27
   H2O + Undecaprenyl diphosphate → H+ + phosphate + Undecaprenyl phosphate  (cytosol)
   Genes: SS9_RS10255
   MetaNetX MNXR55989

14. Teichoic acid glucose substituted export (TECAGE)
   Peptidoglycan polymer (n-1 subunits) + Prenol-45n teichoic acid-glucose substituted ⇌ glycerol teichoic acid (n=45), linked, glucose substituted + Undecaprenyl phosphate  (cytosol)
   Genes: SS9_RS07790 and SS9_RS07795
   MetaNetX MNXR28653

15. Teichoic acid unsubstituted export (TECAUE)
   Peptidoglycan polymer (n-1 subunits) + Prenol-45n teichoic acid ⇌ glycerol teichoic acid (n=45), linked, unsubstituted + Undecaprenyl phosphate  (cytosol)
   Genes: SS9_RS07790 and SS9_RS07795
   MetaNetX MNXR28652

16. Polyglycerol-phosphate alpha-glucosyltransferase (PGPGT)
   Prenol-45n teichoic acid + 45 UDPglucose ⇌ 45 H+ + Prenol-45n teichoic acid-glucose substituted + 45 UDP  (cytosol)
   MetaNetX MNXR80491

17. glucosamine-1-phosphate N-acetyltransferase (G1PACT), EC 2.3.1.157
   Acetyl-CoA + D-Glucosamine 1-phosphate → N-Acetyl-D-glucosamine 1-phosphate + CoA + H+  (cytosol)
   Genes: 1157483.3.2489_5_4.peg
   MetaNetX MNXR2417

18. glutamine synthetase (uaaAgld) (GLNSP1), EC 6.3.1.2
   ATP + Ammonium + Undecaprenyl-diphospho-N-acetylmuramoyl-(N-acetylglucosamine)-L-alanyl-D-glutamyl-L-lysyl-D-alanyl-D-alanine → ADP + H+ + phosphate + Undecaprenyl-diphospho-N-acetylmuramoyl-(N-acetylglucosamine)-L-alanyl-D-glutaminyl-L-lysyl-D-alanyl-D-alanine  (cytosol)
   Genes: SS9_RS07175
   MetaNetX MNXR83019

19. Hexadecanoyl(palmitoyl)-glycerol-3-phosphate O-acyltransferase (HDG3PACT)
   Glycerol 3-phosphate + fa6coa,Iso-C16:0 CoA Isohexadecanoyl-CoA ⇌ 1-hexadecanoyl-sn-glycerol 3-phosphate + CoA  (cytosol)
   Genes: SS9_RS03755 and SS9_RS09745
   MetaNetX MNXR80496

20. isoheptadecanoyl-UDP-glucosyltransferase (monoglucosyl) (IHDUDPMG)
   1,2-Diisoheptadecanoyl-sn-glycerol + UDPglucose ⇌ H+ + Monoglucosyl-1,2 diisoheptadecanoylglycerol + UDP  (cytosol)
   MetaNetX MNXR80528

21. isoheptadecanoyl-UDP-glucosyltransferase (diglucosyl) (IHDUDPG)
   Monoglucosyl-1,2 diisoheptadecanoylglycerol + UDPglucose ⇌ Diglucosyl-1,2 diisoheptadecanoylglycerol + H+ + UDP  (cytosol)
   MetaNetX MNXR80519

22. isoheptadecanoyl-lipoteichoic acid synthesis (n=24), linked, unsubstituted (TECA1SI17), EC 2.7.8.12
   24 CDPglycerol + Diglucosyl-1,2 diisoheptadecanoylglycerol ⇌ 24 CMP + 24 H+ + Isoheptadecanoyllipoteichoic acid (n=24), linked, unsubstituted  (cytosol)
   MetaNetX MNXR28749

23. Isoheptadecanoyl-lipoteichoic acid synthesis n=24 linked glucose substituted (TECA2SI17)
   Isoheptadecanoyllipoteichoic acid (n=24), linked, unsubstituted + 24 UDPglucose ⇌ 24 H+ + Isoheptadecanoyllipoteichoic acid (n=24), linked, glucose substituted + 24 UDP  (cytosol)
   MetaNetX MNXR80537

24. Isoheptadecanoyl-lipoteichoic acid synthesis n=24 unlinked D-alanine substituted (TECA3SI17)
   24 D-alanine + 24 ATP + Isoheptadecanoyllipoteichoic acid (n=24), linked, unsubstituted → 24 AMP + 24 H2O + Isoheptadecanoyllipoteichoic acid (n=24), linked, D-alanine substituted + 24 Diphosphate  (cytosol)
   Genes: SS9_RS07380
   MetaNetX MNXR28776

25. isoheptadecanoyl-lipoteichoic acid synthesis (n=24), linked, N-acetylglucosamine substituted (TECA5SI17), EC 2.7.8.-
   Isoheptadecanoyllipoteichoic acid (n=24), linked, unsubstituted + 24 UDP-N-acetyl-alpha-D-glucosamine(2-) ⇌ 24 H+ + Isoheptadecanoyllipoteichoic acid (n=24), linked, N-acetyl-D-glucosamine + 24 UDP  (cytosol)
   Genes: SS9_RS07740
   MetaNetX MNXR67457

26. phosphoglucosamine mutase (PGAMT), EC 5.4.2.10
   D-Glucosamine 1-phosphate ⇌ D-Glucosamine 6-phosphate  (cytosol)
   Genes: 1157483.3.1801_3.peg or 1157483.3.2407_3.peg
   MetaNetX MNXR4183

27. Stearoyl-glycerol-3-phosphate O-acyltransferase (SGAT)
   Glycerol 3-phosphate + Stearoyl-CoA (n-C18:0CoA) → 1-octadecanoyl-sn-glycerol 3-phosphate + CoA  (cytosol)
   Genes: SS9_RS03755 and SS9_RS09745
   MetaNetX MNXR92341

28. Stearoyl-UDP-glucosyltransferase monoglucosyl (SUDPMGT)
   1,2-Diacyl-sn-glycerol (dioctadecanoyl, n-C18:0) + UDPglucose → H+ + Monoglucosyl-1,2 distearoylglycerol + UDP  (cytosol)
   MetaNetX MNXR94335

29. Stearoyl-UDP-glucosyltransferase diglucosyl (SUDPDGT)
   Monoglucosyl-1,2 distearoylglycerol + UDPglucose → Diglucosyl-1,2 distearoylglycerol + H+ + UDP  (cytosol)
   MetaNetX MNXR80518

30. stearoyl-lipoteichoic acid synthesis (n=24), linked, unsubstituted (TECA1S180), EC 2.7.8.12
   24 CDPglycerol + Diglucosyl-1,2 distearoylglycerol ⇌ 24 CMP + 24 H+ + Stearoyllipoteichoic acid (n=24), linked, unsubstituted  (cytosol)
   MetaNetX MNXR28748

31. Stearoyl-lipoteichoic acsd synthesis n=24 linked glucose substituted (TECA2S180)
   Stearoyllipoteichoic acid (n=24), linked, unsubstituted + 24 UDPglucose ⇌ 24 H+ + Stearoyllipoteichoic acid (n=24), linked, glucose substituted + 24 UDP  (cytosol)
   MetaNetX MNXR80536

32. Stearoyl-lipoteichoic acid synthesis n=24 unlinked D-alanine substituted (TECA3S180)
   24 D-alanine + 24 ATP + Stearoyllipoteichoic acid (n=24), linked, unsubstituted → 24 AMP + 24 H2O + 24 Diphosphate + Stearoyllipoteichoic acid (n=24), linked, D-alanine substituted  (cytosol)
   Genes: SS9_RS07380
   MetaNetX MNXR28775

33. stearoyl-lipoteichoic acid synthesis (n=24), linked, N-acetylglucosamine substituted (TECA5S180), EC 2.7.8.-
   Stearoyllipoteichoic acid (n=24), linked, unsubstituted + 24 UDP-N-acetyl-alpha-D-glucosamine(2-) ⇌ 24 H+ + Stearoyllipoteichoic acid (n=24), linked, N-acetyl-D-glucosamine + 24 UDP  (cytosol)
   Genes: SS9_RS07740
   MetaNetX MNXR67456

34. Tetradecanoyl-CoA(myristoyl)-glycerol-3-phosphate O-acyltransferase (TDG3PACT)
   Glycerol 3-phosphate + Tetradecanoyl-CoA (n-C14:0CoA) ⇌ 1-tetradecanoyl-sn-glycerol 3-phosphate + CoA  (cytosol)
   Genes: SS9_RS09745 and SS9_RS03755
   MetaNetX MNXR28660

35. DTDP-4-Dehydrorhamnose 3, 5-Epimerase (TDPDRE), EC 5.1.3.13
   dTDP-4-dehydro-6-deoxy-alpha-D-glucose(2-) → dTDP-4-dehydro-6-deoxy-L-mannose(2-)  (cytosol)
   Genes: SS9_RS07765
   MetaNetX MNXR74752

36. anteisoheptadecanoyl-lipoteichoic acid synthesis (n=24), linked, unsubstituted (TECA1SAI17), EC 2.7.8.12
   24 CDPglycerol + Diglucosyl-1,2 dianteisoheptadecanoylglycerol ⇌ Anteisoheptadecanoyllipoteichoic acid (n=24), linked, unsubstituted + 24 CMP + 24 H+  (cytosol)
   MetaNetX MNXR28750

37. Anteisoheptadecanoyl-lipoteichoic acid synthesis n=24 linked glucose substituted (TECA2SAI17)
   Anteisoheptadecanoyllipoteichoic acid (n=24), linked, unsubstituted + 24 UDPglucose ⇌ Anteisoheptadecanoyllipoteichoic acid (n=24), linked, glucose substituted + 24 H+ + 24 UDP  (cytosol)
   MetaNetX MNXR80538

38. Anteisoheptadecanoyl-lipoteichoic acid synthesis n=24 unlinked D-alanine substituted (TECA3SAI17)
   Anteisoheptadecanoyllipoteichoic acid (n=24), linked, unsubstituted + 24 D-alanine + 24 ATP → Anteisoheptadecanoyllipoteichoic acid (n=24), linked, D-alanine substituted + 24 AMP + 24 H2O + 24 Diphosphate  (cytosol)
   Genes: SS9_RS07380
   MetaNetX MNXR28777

39. anteisoheptadecanoyl-lipoteichoic acid synthesis (n=24), linked, N-acetylglucosamine substituted (TECA5SAI17), EC 2.7.8.-
   Anteisoheptadecanoyllipoteichoic acid (n=24), linked, unsubstituted + 24 UDP-N-acetyl-alpha-D-glucosamine(2-) ⇌ Anteisoheptadecanoyllipoteichoic acid (n=24), linked, N-acetyl-D-glucosamine + 24 H+ + 24 UDP  (cytosol)
   Genes: SS9_RS07740
   MetaNetX MNXR67458

40. Myristoyl-lipoteichoic acid synthesis n=24 unlinked D-alanine substituted (TECA3S140)
   24 D-alanine + 24 ATP + Myristoyllipoteichoic acid (n=24), linked, unsubstituted → 24 AMP + 24 H2O + Myristoyllipoteichoic acid (n=24), linked, D-alanine substituted + 24 Diphosphate  (cytosol)
   Genes: SS9_RS07380
   MetaNetX MNXR94336

41. Palmitoyl-lipoteichoic acid synthesis n=24 unlinked D-alanine substituted (TECA3S160)
   24 D-alanine + 24 ATP + Palmitoyllipoteichoic acid (n=24), linked, unsubstituted → 24 AMP + 24 H2O + Palmitoyllipoteichoic acid (n=24), linked, D-alanine substituted + 24 Diphosphate  (cytosol)
   Genes: SS9_RS07380
   MetaNetX MNXR28773

42. Anteisopentadecanoyl-lipoteichoic acid synthesis n=24 unlinked D-alanine substituted (TECA3SAI15)
   Anteisopentadecanoyllipoteichoic acid (n=24), linked, unsubstituted + 24 D-alanine + 24 ATP → Anteisopentadecanoyllipoteichoic acid (n=24), linked, D-alanine substituted + 24 AMP + 24 H2O + 24 Diphosphate  (cytosol)
   Genes: SS9_RS07380
   MetaNetX MNXR80543

43. Isotetradecanoyl-lipoteichoic acid synthesis n=24 unlinked D-alanine substituted (TECA3SI14)
   24 D-alanine + 24 ATP + Isotetradecanoyllipoteichoic acid (n=24), linked, unsubstituted → 24 AMP + 24 H2O + Isotetradecanoyllipoteichoic acid (n=24), linked, D-alanine substituted + 24 Diphosphate  (cytosol)
   Genes: SS9_RS07380
   MetaNetX MNXR28778

44. Isopentadecanoyl-lipoteichoic acid synthesis n=24 unlinked D-alanine substituted (TECA3SI15)
   24 D-alanine + 24 ATP + Isopentadecanoyllipoteichoic acid (n=24), linked, unsubstituted → 24 AMP + 24 H2O + Isopentadecanoyllipoteichoic acid (n=24), linked, D-alanine substituted + 24 Diphosphate  (cytosol)
   Genes: SS9_RS07380
   MetaNetX MNXR28779

45. Isohexadecanoyl-lipoteichoic acid synthesis n=24 unlinked D-alanine substituted (TECA3SI16)
   24 D-alanine + 24 ATP + Isohexadecanoyllipoteichoic acid (n=24), linked, unsubstituted → 24 AMP + 24 H2O + Isohexadecanoyllipoteichoic acid (n=24), linked, D-alanine substituted + 24 Diphosphate  (cytosol)
   Genes: SS9_RS07380
   MetaNetX MNXR28781

46. myristoyl-lipoteichoic acid synthesis (n=24), linked, N-acetylglucosamine substituted (TECA5S140), EC 2.7.8.-
   Myristoyllipoteichoic acid (n=24), linked, unsubstituted + 24 UDP-N-acetyl-alpha-D-glucosamine(2-) ⇌ 24 H+ + Myristoyllipoteichoic acid (n=24), linked, N-acetyl-D-glucosamine + 24 UDP  (cytosol)
   Genes: SS9_RS07740
   MetaNetX MNXR67455

47. palmitoyl-lipoteichoic acid synthesis (n=24), linked, N-acetylglucosamine substituted (TECA5S160), EC 2.7.8.-
   Palmitoyllipoteichoic acid (n=24), linked, unsubstituted + 24 UDP-N-acetyl-alpha-D-glucosamine(2-) ⇌ 24 H+ + Palmitoyllipoteichoic acid (n=24), linked, N-acetyl-D-glucosamine + 24 UDP  (cytosol)
   Genes: SS9_RS07740
   MetaNetX MNXR67454

48. anteisopentadecanoyl-lipoteichoic acid synthesis (n=24), linked, N-acetylglucosamine substituted (TECA5SAI15), EC 2.7.8.-
   Anteisopentadecanoyllipoteichoic acid (n=24), linked, unsubstituted + 24 UDP-N-acetyl-alpha-D-glucosamine(2-) ⇌ Anteisopentadecanoyllipoteichoic acid (n=24), linked, N-acetyl-D-glucosamine + 24 H+ + 24 UDP  (cytosol)
   Genes: SS9_RS07740
   MetaNetX MNXR67461

49. isotetradecanoyl-lipoteichoic acid synthesis (n=24), linked, N-acetylglucosamine substituted (TECA5SI14), EC 2.7.8.-
   Isotetradecanoyllipoteichoic acid (n=24), linked, unsubstituted + 24 UDP-N-acetyl-alpha-D-glucosamine(2-) ⇌ 24 H+ + Isotetradecanoyllipoteichoic acid (n=24), linked, N-acetyl-D-glucosamine + 24 UDP  (cytosol)
   Genes: SS9_RS07740
   MetaNetX MNXR67459

50. isopentadecanoyl-lipoteichoic acid synthesis (n=24), linked, N-acetylglucosamine substituted (TECA5SI15), EC 2.7.8.-
   Isopentadecanoyllipoteichoic acid (n=24), linked, unsubstituted + 24 UDP-N-acetyl-alpha-D-glucosamine(2-) ⇌ 24 H+ + Isopentadecanoyllipoteichoic acid (n=24), linked, N-acetyl-D-glucosamine + 24 UDP  (cytosol)
   Genes: SS9_RS07740
   MetaNetX MNXR67460

51. isohexadecanoyl-lipoteichoic acid synthesis (n=24), linked, N-acetylglucosamine substituted (TECA5SI16), EC 2.7.8.-
   Isohexadecanoyllipoteichoic acid (n=24), linked, unsubstituted + 24 UDP-N-acetyl-alpha-D-glucosamine(2-) ⇌ 24 H+ + Isohexadecanoyllipoteichoic acid (n=24), linked, N-acetyl-D-glucosamine + 24 UDP  (cytosol)
   Genes: SS9_RS07740
   MetaNetX MNXR67462

52. UDP-N-acetylenolpyruvoylglucosamine reductase (UAPGR), EC 1.1.1.158
   H+ + NADPH + UDP-N-acetyl-3-O-(1-carboxyvinyl)-D-glucosamine → NADP+ + UDP-N-acetylmuramate  (cytosol)
   Genes: SS9_RS14170
   MetaNetX MNXR55988

53. UDP-N-acetylmuramoyl-L-alanine synthetase (UAMAS), EC 6.3.2.8
   L-alanine + ATP + UDP-N-acetylmuramate → ADP + H+ + phosphate + UDP-N-acetylmuramoyl-L-alanine  (cytosol)
   Genes: SS9_RS11735
   MetaNetX MNXR55986

54. UDP-N-acetylmuramoyl-L-alanyl-D-glutamate synthetase (UAMAGS), EC 6.3.2.9
   ATP + D-Glutamate + UDP-N-acetylmuramoyl-L-alanine → ADP + H+ + phosphate + UDP-N-acetylmuramoyl-L-alanyl-D-glutamate  (cytosol)
   Genes: SS9_RS07580
   MetaNetX MNXR5205

55. UDP-N-acetylmuramoyl-L-alanyl-D-glutamyl-meso-2,6-diaminopimelate synthetase (UAAGDS), EC 6.3.2.13
   meso-2,6-Diaminoheptanedioate + ATP + UDP-N-acetylmuramoyl-L-alanyl-D-glutamate → ADP + H+ + phosphate + UDP-N-acetylmuramoyl-L-alanyl-D-gamma-glutamyl-meso-2,6-diaminopimelate  (cytosol)
   MetaNetX MNXR5186

56. UDP-N-acetylmuramoyl-L-alanyl-D-glutamyl-meso-2,6-diaminopimeloyl-D-alanyl-D-alanine synthetase (UGMDDS), EC 6.3.2.15
   D-Alanyl-D-alanine + ATP + UDP-N-acetylmuramoyl-L-alanyl-D-gamma-glutamyl-meso-2,6-diaminopimelate → ADP + H+ + phosphate + UDP-N-acetylmuramoyl-L-alanyl-D-glutamyl-meso-2,6-diaminopimeloyl-D-alanyl-D-alanine  (cytosol)
   MetaNetX MNXR5251

57. Undecaprenyl diphosphate synthase (UDCPDPS), EC 2.5.1.31
   Farnesyl diphosphate + 8 Isopentenyl diphosphate → 8 Diphosphate + Undecaprenyl diphosphate  (cytosol)
   Genes: SS9_RS12280
   MetaNetX MNXR55990

Genes: SS9_RS07740, SS9_RS07375, SS9_RS07370, SS9_RS07365, SS9_RS07360, SS9_RS07380, 1157483.3.2489_5_4.peg, SS9_RS07175, SS9_RS03755, SS9_RS09745, SS9_RS07575, SS9_RS05520, SS9_RS13435, SS9_RS10600, 1157483.3.1801_3.peg, 1157483.3.2407_3.peg, SS9_RS07765, SS9_RS07790, SS9_RS07795, SS9_RS07585, SS9_RS07580, SS9_RS11735, SS9_RS14170, SS9_RS10255, SS9_RS12280